iRC1080 (opencobra/m_model_collection): Glycerolipid metabolism (part 4 of 4)
Organism: an organism or community that the file does not name
339 reactions and 48 genes.
The model file names no subsystems; reactions are grouped by the subsystem or pathway that their identifiers have in BiGG, VMH, KEGG or MetaCyc, so a group may be only a fragment of its pathway.

267. digalactosyl-diacylglycerol galactohydrolase (18:1(9Z)/16:3(7Z,10Z,13Z))
   Digalactosyldiacylglycerol (1-(9Z)-octadecenoyl,2-(7Z,10Z,13Z)-hexadecatrienoyl, 18:1(9Z)/16:3(7Z,10Z,13Z)) + H2O -> Monogalactosyldiacylglycerol (1-(9Z)-octadecenoyl,2-(7Z,10Z,13Z)-hexadecatrienoyl, 18:1(9Z)/16:3(7Z,10Z,13Z)) + D-Galactose  (chloroplast)
   Genes: CRv4_Au5.s1.g1496.t1

268. omega-6 desaturase (18:2(9Z,12Z)/16:3(7Z,10Z,13Z)) (DGDG)
   O2 + 4 Nicotinamide adenine dinucleotide phosphate - reduced + Digalactosyldiacylglycerol (1-(9Z)-octadecenoyl,2-(7Z,10Z,13Z)-hexadecatrienoyl, 18:1(9Z)/16:3(7Z,10Z,13Z)) + Oxidized ferredoxin -> 2 H2O + Reduced ferredoxin + 4 Nicotinamide adenine dinucleotide phosphate + Digalactosyldiacylglycerol (1-(9Z,12Z)-octadecadienoyl,2-(7Z,10Z,13Z)-hexadecatrienoyl, 18:2(9Z,12Z)/16:3(7Z,10Z,13Z))  (chloroplast)
   Genes: (CRv4_Au5.s13.g4871.t1 and CRv4_Au5.s16.g6229.t1) or (CRv4_Au5.s13.g4871.t1 and CRv4_Au5.s17.g7064.t1) or (CRv4_Au5.s13.g4871.t1 and CRv4_Au5.s3.g10824.t1) or (CRv4_Au5.s13.g4871.t1 and CRv4_Au5.s6.g13523.t1) or (CRv4_Au5.s13.g4871.t1 and CRv4_Au5.s7.g14133.t1)

269. digalactosyl-diacylglycerol galactohydrolase (18:2(9Z,12Z)/16:3(7Z,10Z,13Z))
   H2O + Digalactosyldiacylglycerol (1-(9Z,12Z)-octadecadienoyl,2-(7Z,10Z,13Z)-hexadecatrienoyl, 18:2(9Z,12Z)/16:3(7Z,10Z,13Z)) -> D-Galactose + Monogalactosyldiacylglycerol (1-(9Z,12Z)-octadecadienoyl,2-(7Z,10Z,13Z)-hexadecatrienoyl, 18:2(9Z,12Z)/16:3(7Z,10Z,13Z))  (chloroplast)
   Genes: CRv4_Au5.s1.g1496.t1

270. omega-3 desaturase (18:3(9Z,12Z,15Z)/16:3(7Z,10Z,13Z)) (DGDG)
   O2 + 4 Nicotinamide adenine dinucleotide phosphate - reduced + Oxidized ferredoxin + Digalactosyldiacylglycerol (1-(9Z,12Z)-octadecadienoyl,2-(7Z,10Z,13Z)-hexadecatrienoyl, 18:2(9Z,12Z)/16:3(7Z,10Z,13Z)) -> 2 H2O + Digalactosyldiacylglycerol (1-(9Z,12Z,15Z)-octadecatrienoyl,2-(7Z,10Z,13Z)-hexadecatrienoyl, 18:3(9Z,12Z,15Z)/16:3(7Z,10Z,13Z)) + Reduced ferredoxin + 4 Nicotinamide adenine dinucleotide phosphate  (chloroplast)
   Genes: (CRv4_Au5.s1.g1737.t1 and CRv4_Au5.s16.g6229.t1) or (CRv4_Au5.s1.g1737.t1 and CRv4_Au5.s17.g7064.t1) or (CRv4_Au5.s1.g1737.t1 and CRv4_Au5.s3.g10824.t1) or (CRv4_Au5.s1.g1737.t1 and CRv4_Au5.s6.g13523.t1) or (CRv4_Au5.s1.g1737.t1 and CRv4_Au5.s7.g14133.t1)

271. digalactosyl-diacylglycerol galactohydrolase (18:3(9Z,12Z,15Z)/16:3(7Z,10Z,13Z))
   H2O + Digalactosyldiacylglycerol (1-(9Z,12Z,15Z)-octadecatrienoyl,2-(7Z,10Z,13Z)-hexadecatrienoyl, 18:3(9Z,12Z,15Z)/16:3(7Z,10Z,13Z)) -> D-Galactose + Monogalactosyldiacylglycerol (1-(9Z,12Z,15Z)-octadecatrienoyl,2-(7Z,10Z,13Z)-hexadecatrienoyl, 18:3(9Z,12Z,15Z)/16:3(7Z,10Z,13Z))  (chloroplast)
   Genes: CRv4_Au5.s1.g1496.t1

272. omega-3 desaturase (18:3(9Z,12Z,15Z)/16:4(4Z,7Z,10Z,13Z)) (DGDG)
   O2 + 4 Nicotinamide adenine dinucleotide phosphate - reduced + Oxidized ferredoxin + Digalactosyldiacylglycerol (1-(9Z,12Z,15Z)-octadecatrienoyl,2-(7Z,10Z,13Z)-hexadecatrienoyl, 18:3(9Z,12Z,15Z)/16:3(7Z,10Z,13Z)) -> Digalactosyldiacylglycerol (1-(9Z,12Z,15Z)-octadecatrienoyl,2-(4Z,7Z,10Z,13Z)-hexadecatetraenoyl, 18:3(9Z,12Z,15Z)/16:4(4Z,7Z,10Z,13Z)) + 2 H2O + Reduced ferredoxin + 4 Nicotinamide adenine dinucleotide phosphate  (chloroplast)
   Genes: (CRv4_Au5.s1.g1737.t1 and CRv4_Au5.s16.g6229.t1) or (CRv4_Au5.s1.g1737.t1 and CRv4_Au5.s17.g7064.t1) or (CRv4_Au5.s1.g1737.t1 and CRv4_Au5.s3.g10824.t1) or (CRv4_Au5.s1.g1737.t1 and CRv4_Au5.s6.g13523.t1) or (CRv4_Au5.s1.g1737.t1 and CRv4_Au5.s7.g14133.t1)

273. omega-6 desaturase (18:2(9Z,12Z)/16:2(7Z,10Z)) (DGDG)
   Digalactosyldiacylglycerol (1-(9Z)-octadecenoyl,2-(7Z,10Z)-hexadecadienoyl, 18:1(9Z)/16:2(7Z,10Z)) + 4 Nicotinamide adenine dinucleotide phosphate - reduced + Oxidized ferredoxin + O2 -> 2 H2O + Digalactosyldiacylglycerol (1-(9Z,12Z)-octadecadienoyl,2-(7Z,10Z)-hexadecadienoyl, 18:2(9Z,12Z)/16:2(7Z,10Z)) + Reduced ferredoxin + 4 Nicotinamide adenine dinucleotide phosphate  (chloroplast)
   Genes: (CRv4_Au5.s13.g4871.t1 and CRv4_Au5.s16.g6229.t1) or (CRv4_Au5.s13.g4871.t1 and CRv4_Au5.s17.g7064.t1) or (CRv4_Au5.s13.g4871.t1 and CRv4_Au5.s3.g10824.t1) or (CRv4_Au5.s13.g4871.t1 and CRv4_Au5.s6.g13523.t1) or (CRv4_Au5.s13.g4871.t1 and CRv4_Au5.s7.g14133.t1)

274. digalatcosyldiacylglycerol 16-carbon delta4-desaturase (18:2(9Z,12Z)/16:3(4Z,7Z,10Z))
   Digalactosyldiacylglycerol (1-(9Z,12Z)-octadecadienoyl,2-(7Z,10Z)-hexadecadienoyl, 18:2(9Z,12Z)/16:2(7Z,10Z)) + 4 Nicotinamide adenine dinucleotide phosphate - reduced + Oxidized ferredoxin + O2 -> Digalactosyldiacylglycerol (1-(9Z,12Z)-octadecadienoyl,2-(4Z,7Z,10Z)-hexadecatrienoyl, 18:2(9Z,12Z)/16:3(4Z,7Z,10Z)) + 2 H2O + Reduced ferredoxin + 4 Nicotinamide adenine dinucleotide phosphate  (chloroplast)
   Genes: CRv4_Au5.s16.g6229.t1 or CRv4_Au5.s17.g7064.t1 or CRv4_Au5.s3.g10824.t1 or CRv4_Au5.s6.g13523.t1 or CRv4_Au5.s7.g14133.t1

275. digalactosyl-diacylglycerol galactohydrolase (18:2(9Z,12Z)/16:2(7Z,10))
   H2O + Digalactosyldiacylglycerol (1-(9Z,12Z)-octadecadienoyl,2-(7Z,10Z)-hexadecadienoyl, 18:2(9Z,12Z)/16:2(7Z,10Z)) -> Monogalactosyldiacylglycerol (1-(9Z,12Z)-octadecadienoyl,2-(7Z,10Z)-hexadecadienoyl, 18:2(9Z,12Z)/16:2(7Z,10Z)) + D-Galactose  (chloroplast)
   Genes: CRv4_Au5.s1.g1496.t1

276. omega-3 desaturase (18:2(9Z,12Z)/16:3(7Z,10Z,13Z)) (DGDG)
   Digalactosyldiacylglycerol (1-(9Z,12Z)-octadecadienoyl,2-(7Z,10Z)-hexadecadienoyl, 18:2(9Z,12Z)/16:2(7Z,10Z)) + 4 Nicotinamide adenine dinucleotide phosphate - reduced + Oxidized ferredoxin + O2 -> 2 H2O + Reduced ferredoxin + 4 Nicotinamide adenine dinucleotide phosphate + Digalactosyldiacylglycerol (1-(9Z,12Z)-octadecadienoyl,2-(7Z,10Z,13Z)-hexadecatrienoyl, 18:2(9Z,12Z)/16:3(7Z,10Z,13Z))  (chloroplast)
   Genes: (CRv4_Au5.s1.g1737.t1 and CRv4_Au5.s16.g6229.t1) or (CRv4_Au5.s1.g1737.t1 and CRv4_Au5.s17.g7064.t1) or (CRv4_Au5.s1.g1737.t1 and CRv4_Au5.s3.g10824.t1) or (CRv4_Au5.s1.g1737.t1 and CRv4_Au5.s6.g13523.t1) or (CRv4_Au5.s1.g1737.t1 and CRv4_Au5.s7.g14133.t1)

277. omega-3 desaturase (18:3(9Z,12Z,15Z)/16:2(7Z,10Z)) (DGDG)
   Digalactosyldiacylglycerol (1-(9Z,12Z)-octadecadienoyl,2-(7Z,10Z)-hexadecadienoyl, 18:2(9Z,12Z)/16:2(7Z,10Z)) + 4 Nicotinamide adenine dinucleotide phosphate - reduced + Oxidized ferredoxin + O2 -> 2 H2O + Reduced ferredoxin + 4 Nicotinamide adenine dinucleotide phosphate + Digalactosyldiacylglycerol (1-(9Z,12Z,15Z)-octadecatrienoyl,2-(7Z,10Z)-hexadecadienoyl, 18:3(9Z,12Z,15Z)/16:2(7Z,10Z))  (chloroplast)
   Genes: (CRv4_Au5.s1.g1737.t1 and CRv4_Au5.s16.g6229.t1) or (CRv4_Au5.s1.g1737.t1 and CRv4_Au5.s17.g7064.t1) or (CRv4_Au5.s1.g1737.t1 and CRv4_Au5.s3.g10824.t1) or (CRv4_Au5.s1.g1737.t1 and CRv4_Au5.s6.g13523.t1) or (CRv4_Au5.s1.g1737.t1 and CRv4_Au5.s7.g14133.t1)

278. digalatcosyldiacylglycerol 16-carbon delta4-desaturase (18:3(9Z,12Z,15Z)/16:3(4Z,7Z,10Z))
   O2 + 4 Nicotinamide adenine dinucleotide phosphate - reduced + Oxidized ferredoxin + Digalactosyldiacylglycerol (1-(9Z,12Z,15Z)-octadecatrienoyl,2-(7Z,10Z)-hexadecadienoyl, 18:3(9Z,12Z,15Z)/16:2(7Z,10Z)) -> Digalactosyldiacylglycerol (1-(9Z,12Z,15Z)-octadecatrienoyl,2-(4Z,7Z,10Z)-hexadecatrienoyl, 18:3(9Z,12Z,15Z)/16:3(4Z,7Z,10Z)) + 2 H2O + Reduced ferredoxin + 4 Nicotinamide adenine dinucleotide phosphate  (chloroplast)
   Genes: CRv4_Au5.s16.g6229.t1 or CRv4_Au5.s17.g7064.t1 or CRv4_Au5.s3.g10824.t1 or CRv4_Au5.s6.g13523.t1 or CRv4_Au5.s7.g14133.t1

279. digalactosyl-diacylglycerol galactohydrolase (18:3(9Z,12Z,15Z)/16:2(7Z,10))
   H2O + Digalactosyldiacylglycerol (1-(9Z,12Z,15Z)-octadecatrienoyl,2-(7Z,10Z)-hexadecadienoyl, 18:3(9Z,12Z,15Z)/16:2(7Z,10Z)) -> D-Galactose + Monogalactosyldiacylglycerol (1-(9Z,12Z,15Z)-octadecatrienoyl,2-(7Z,10Z)-hexadecadienoyl, 18:3(9Z,12Z,15Z)/16:2(7Z,10Z))  (chloroplast)
   Genes: CRv4_Au5.s1.g1496.t1

280. omega-3 desaturase (18:3(9Z,12Z,15Z)/16:3(7Z,10Z,13Z)) (DGDG)
   O2 + 4 Nicotinamide adenine dinucleotide phosphate - reduced + Oxidized ferredoxin + Digalactosyldiacylglycerol (1-(9Z,12Z,15Z)-octadecatrienoyl,2-(7Z,10Z)-hexadecadienoyl, 18:3(9Z,12Z,15Z)/16:2(7Z,10Z)) -> 2 H2O + Digalactosyldiacylglycerol (1-(9Z,12Z,15Z)-octadecatrienoyl,2-(7Z,10Z,13Z)-hexadecatrienoyl, 18:3(9Z,12Z,15Z)/16:3(7Z,10Z,13Z)) + Reduced ferredoxin + 4 Nicotinamide adenine dinucleotide phosphate  (chloroplast)
   Genes: (CRv4_Au5.s1.g1737.t1 and CRv4_Au5.s16.g6229.t1) or (CRv4_Au5.s1.g1737.t1 and CRv4_Au5.s17.g7064.t1) or (CRv4_Au5.s1.g1737.t1 and CRv4_Au5.s3.g10824.t1) or (CRv4_Au5.s1.g1737.t1 and CRv4_Au5.s6.g13523.t1) or (CRv4_Au5.s1.g1737.t1 and CRv4_Au5.s7.g14133.t1)

281. omega-6 desaturase (18:2(9Z,12Z)/16:1(7Z)) (DGDG)
   O2 + 4 Nicotinamide adenine dinucleotide phosphate - reduced + Oxidized ferredoxin + Digalactosyldiacylglycerol (1-(9Z)-octadecenoyl,2-(7Z)-hexadecenoyl, 18:1(9Z)/16:1(7Z)) -> Digalactosyldiacylglycerol (1-(9Z,12Z)-octadecadienoyl,2-(7Z)-hexadecenoyl, 18:2(9Z,12Z)/16:1(7Z)) + 2 H2O + Reduced ferredoxin + 4 Nicotinamide adenine dinucleotide phosphate  (chloroplast)
   Genes: (CRv4_Au5.s13.g4871.t1 and CRv4_Au5.s16.g6229.t1) or (CRv4_Au5.s13.g4871.t1 and CRv4_Au5.s17.g7064.t1) or (CRv4_Au5.s13.g4871.t1 and CRv4_Au5.s3.g10824.t1) or (CRv4_Au5.s13.g4871.t1 and CRv4_Au5.s6.g13523.t1) or (CRv4_Au5.s13.g4871.t1 and CRv4_Au5.s7.g14133.t1)

282. digalactosyl-diacylglycerol galactohydrolase (18:2(9Z,12Z)/16:1(7Z))
   H2O + Digalactosyldiacylglycerol (1-(9Z,12Z)-octadecadienoyl,2-(7Z)-hexadecenoyl, 18:2(9Z,12Z)/16:1(7Z)) -> D-Galactose + Monogalactosyldiacylglycerol (1-(9Z,12Z)-octadecadienoyl,2-(7Z)-hexadecenoyl, 18:2(9Z,12Z)/16:1(7Z))  (chloroplast)
   Genes: CRv4_Au5.s1.g1496.t1

283. omega-6 desaturase (18:2(9Z,12Z)/16:2(7Z,10Z)) (DGDG)
   O2 + 4 Nicotinamide adenine dinucleotide phosphate - reduced + Oxidized ferredoxin + Digalactosyldiacylglycerol (1-(9Z,12Z)-octadecadienoyl,2-(7Z)-hexadecenoyl, 18:2(9Z,12Z)/16:1(7Z)) -> 2 H2O + Digalactosyldiacylglycerol (1-(9Z,12Z)-octadecadienoyl,2-(7Z,10Z)-hexadecadienoyl, 18:2(9Z,12Z)/16:2(7Z,10Z)) + Reduced ferredoxin + 4 Nicotinamide adenine dinucleotide phosphate  (chloroplast)
   Genes: (CRv4_Au5.s13.g4871.t1 and CRv4_Au5.s16.g6229.t1) or (CRv4_Au5.s13.g4871.t1 and CRv4_Au5.s17.g7064.t1) or (CRv4_Au5.s13.g4871.t1 and CRv4_Au5.s3.g10824.t1) or (CRv4_Au5.s13.g4871.t1 and CRv4_Au5.s6.g13523.t1) or (CRv4_Au5.s13.g4871.t1 and CRv4_Au5.s7.g14133.t1)

284. digalactosyl-diacylglycerol galactohydrolase (18:1(9Z)/16:0)
   H2O + Digalactosyldiacylglycerol (1-(9Z)-octadecenoyl,2-hexadecanoyl, 18:1(9Z)/16:0) -> Monogalactosyldiacylglycerol (1-(9Z)-octadecenoyl,2-hexadecanoyl, 18:1(9Z)/16:0) + D-Galactose  (chloroplast)
   Genes: CRv4_Au5.s1.g1496.t1

285. monogalatcosyldiacylglycerol palmitate delta7-desaturase (18:1(9Z)/16:1(7Z))
   O2 + 4 Nicotinamide adenine dinucleotide phosphate - reduced + Monogalactosyldiacylglycerol (1-(9Z)-octadecenoyl,2-hexadecanoyl, 18:1(9Z)/16:0) + Oxidized ferredoxin -> 2 H2O + Reduced ferredoxin + Monogalactosyldiacylglycerol (1-(9Z)-octadecenoyl,2-(7Z)-hexadecenoyl, 18:1(9Z)/16:1(7Z)) + 4 Nicotinamide adenine dinucleotide phosphate  (chloroplast)
   Genes: (CRv4_Au5.s13.g4871.t1 and CRv4_Au5.s16.g6229.t1) or (CRv4_Au5.s13.g4871.t1 and CRv4_Au5.s17.g7064.t1) or (CRv4_Au5.s13.g4871.t1 and CRv4_Au5.s3.g10824.t1) or (CRv4_Au5.s13.g4871.t1 and CRv4_Au5.s6.g13523.t1) or (CRv4_Au5.s13.g4871.t1 and CRv4_Au5.s7.g14133.t1) or (CRv4_Au5.s9.g15418.t1 and CRv4_Au5.s16.g6229.t1) or (CRv4_Au5.s9.g15418.t1 and CRv4_Au5.s17.g7064.t1) or (CRv4_Au5.s9.g15418.t1 and CRv4_Au5.s3.g10824.t1) or (CRv4_Au5.s9.g15418.t1 and CRv4_Au5.s6.g13523.t1) or (CRv4_Au5.s9.g15418.t1 and CRv4_Au5.s7.g14133.t1)

286. omega-6 desaturase (18:2(9Z,12Z)/16:0) (MGDG)
   O2 + 4 Nicotinamide adenine dinucleotide phosphate - reduced + Monogalactosyldiacylglycerol (1-(9Z)-octadecenoyl,2-hexadecanoyl, 18:1(9Z)/16:0) + Oxidized ferredoxin -> 2 H2O + Reduced ferredoxin + Monogalactosyldiacylglycerol (1-(9Z,12Z)-octadecadienoyl,2-hexadecanoyl, 18:2(9Z,12Z)/16:0) + 4 Nicotinamide adenine dinucleotide phosphate  (chloroplast)
   Genes: (CRv4_Au5.s13.g4871.t1 and CRv4_Au5.s16.g6229.t1) or (CRv4_Au5.s13.g4871.t1 and CRv4_Au5.s17.g7064.t1) or (CRv4_Au5.s13.g4871.t1 and CRv4_Au5.s3.g10824.t1) or (CRv4_Au5.s13.g4871.t1 and CRv4_Au5.s6.g13523.t1) or (CRv4_Au5.s13.g4871.t1 and CRv4_Au5.s7.g14133.t1)

287. monogalatcosyldiacylglycerol palmitate delta7-desaturase (18:2(9Z,12Z)/16:1(7Z))
   O2 + 4 Nicotinamide adenine dinucleotide phosphate - reduced + Oxidized ferredoxin + Monogalactosyldiacylglycerol (1-(9Z,12Z)-octadecadienoyl,2-hexadecanoyl, 18:2(9Z,12Z)/16:0) -> 2 H2O + Reduced ferredoxin + Monogalactosyldiacylglycerol (1-(9Z,12Z)-octadecadienoyl,2-(7Z)-hexadecenoyl, 18:2(9Z,12Z)/16:1(7Z)) + 4 Nicotinamide adenine dinucleotide phosphate  (chloroplast)
   Genes: (CRv4_Au5.s13.g4871.t1 and CRv4_Au5.s16.g6229.t1) or (CRv4_Au5.s13.g4871.t1 and CRv4_Au5.s17.g7064.t1) or (CRv4_Au5.s13.g4871.t1 and CRv4_Au5.s3.g10824.t1) or (CRv4_Au5.s13.g4871.t1 and CRv4_Au5.s6.g13523.t1) or (CRv4_Au5.s13.g4871.t1 and CRv4_Au5.s7.g14133.t1) or (CRv4_Au5.s9.g15418.t1 and CRv4_Au5.s16.g6229.t1) or (CRv4_Au5.s9.g15418.t1 and CRv4_Au5.s17.g7064.t1) or (CRv4_Au5.s9.g15418.t1 and CRv4_Au5.s3.g10824.t1) or (CRv4_Au5.s9.g15418.t1 and CRv4_Au5.s6.g13523.t1) or (CRv4_Au5.s9.g15418.t1 and CRv4_Au5.s7.g14133.t1)

288. omega-3 desaturase (18:3(9Z,12Z,15Z)/16:0) (MGDG)
   O2 + 4 Nicotinamide adenine dinucleotide phosphate - reduced + Oxidized ferredoxin + Monogalactosyldiacylglycerol (1-(9Z,12Z)-octadecadienoyl,2-hexadecanoyl, 18:2(9Z,12Z)/16:0) -> Monogalactosyldiacylglycerol (1-(9Z,12Z,15Z)-octadecatrienoyl,2-hexadecanoyl, 18:3(9Z,12Z,15Z)/16:0) + 2 H2O + Reduced ferredoxin + 4 Nicotinamide adenine dinucleotide phosphate  (chloroplast)
   Genes: (CRv4_Au5.s1.g1737.t1 and CRv4_Au5.s16.g6229.t1) or (CRv4_Au5.s1.g1737.t1 and CRv4_Au5.s17.g7064.t1) or (CRv4_Au5.s1.g1737.t1 and CRv4_Au5.s3.g10824.t1) or (CRv4_Au5.s1.g1737.t1 and CRv4_Au5.s6.g13523.t1) or (CRv4_Au5.s1.g1737.t1 and CRv4_Au5.s7.g14133.t1)

289. omega-6 desaturase (18:2(9Z,12Z)/16:0) (DGDG)
   O2 + 4 Nicotinamide adenine dinucleotide phosphate - reduced + Oxidized ferredoxin + Digalactosyldiacylglycerol (1-(9Z)-octadecenoyl,2-hexadecanoyl, 18:1(9Z)/16:0) -> Reduced ferredoxin + 2 H2O + Digalactosyldiacylglycerol (1-(9Z,12Z)-octadecadienoyl,2-hexadecanoyl, 18:2(9Z,12Z)/16:0) + 4 Nicotinamide adenine dinucleotide phosphate  (chloroplast)
   Genes: (CRv4_Au5.s13.g4871.t1 and CRv4_Au5.s16.g6229.t1) or (CRv4_Au5.s13.g4871.t1 and CRv4_Au5.s17.g7064.t1) or (CRv4_Au5.s13.g4871.t1 and CRv4_Au5.s3.g10824.t1) or (CRv4_Au5.s13.g4871.t1 and CRv4_Au5.s6.g13523.t1) or (CRv4_Au5.s13.g4871.t1 and CRv4_Au5.s7.g14133.t1)

290. digalatcosyldiacylglycerol palmitate delta7-desaturase (18:2(9Z,12Z)/16:1(7Z))
   O2 + 4 Nicotinamide adenine dinucleotide phosphate - reduced + Oxidized ferredoxin + Digalactosyldiacylglycerol (1-(9Z,12Z)-octadecadienoyl,2-hexadecanoyl, 18:2(9Z,12Z)/16:0) -> Digalactosyldiacylglycerol (1-(9Z,12Z)-octadecadienoyl,2-(7Z)-hexadecenoyl, 18:2(9Z,12Z)/16:1(7Z)) + 2 H2O + Reduced ferredoxin + 4 Nicotinamide adenine dinucleotide phosphate  (chloroplast)
   Genes: (CRv4_Au5.s13.g4871.t1 and CRv4_Au5.s16.g6229.t1) or (CRv4_Au5.s13.g4871.t1 and CRv4_Au5.s17.g7064.t1) or (CRv4_Au5.s13.g4871.t1 and CRv4_Au5.s3.g10824.t1) or (CRv4_Au5.s13.g4871.t1 and CRv4_Au5.s6.g13523.t1) or (CRv4_Au5.s13.g4871.t1 and CRv4_Au5.s7.g14133.t1) or (CRv4_Au5.s9.g15418.t1 and CRv4_Au5.s16.g6229.t1) or (CRv4_Au5.s9.g15418.t1 and CRv4_Au5.s17.g7064.t1) or (CRv4_Au5.s9.g15418.t1 and CRv4_Au5.s3.g10824.t1) or (CRv4_Au5.s9.g15418.t1 and CRv4_Au5.s6.g13523.t1) or (CRv4_Au5.s9.g15418.t1 and CRv4_Au5.s7.g14133.t1)

291. digalactosyl-diacylglycerol galactohydrolase (18:2(9Z,12Z)/16:0)
   H2O + Digalactosyldiacylglycerol (1-(9Z,12Z)-octadecadienoyl,2-hexadecanoyl, 18:2(9Z,12Z)/16:0) -> D-Galactose + Monogalactosyldiacylglycerol (1-(9Z,12Z)-octadecadienoyl,2-hexadecanoyl, 18:2(9Z,12Z)/16:0)  (chloroplast)
   Genes: CRv4_Au5.s1.g1496.t1

292. omega-3 desaturase (18:3(9Z,12Z,15Z)/16:0) (DGDG)
   O2 + 4 Nicotinamide adenine dinucleotide phosphate - reduced + Oxidized ferredoxin + Digalactosyldiacylglycerol (1-(9Z,12Z)-octadecadienoyl,2-hexadecanoyl, 18:2(9Z,12Z)/16:0) -> Digalactosyldiacylglycerol (1-(9Z,12Z,15Z)-octadecatrienoyl,2-hexadecanoyl, 18:3(9Z,12Z,15Z)/16:0) + 2 H2O + Reduced ferredoxin + 4 Nicotinamide adenine dinucleotide phosphate  (chloroplast)
   Genes: (CRv4_Au5.s1.g1737.t1 and CRv4_Au5.s16.g6229.t1) or (CRv4_Au5.s1.g1737.t1 and CRv4_Au5.s17.g7064.t1) or (CRv4_Au5.s1.g1737.t1 and CRv4_Au5.s3.g10824.t1) or (CRv4_Au5.s1.g1737.t1 and CRv4_Au5.s6.g13523.t1) or (CRv4_Au5.s1.g1737.t1 and CRv4_Au5.s7.g14133.t1)

293. digalactosyl-diacylglycerol galactohydrolase (18:3(9Z,12Z,15Z)/16:0)
   Digalactosyldiacylglycerol (1-(9Z,12Z,15Z)-octadecatrienoyl,2-hexadecanoyl, 18:3(9Z,12Z,15Z)/16:0) + H2O -> D-Galactose + Monogalactosyldiacylglycerol (1-(9Z,12Z,15Z)-octadecatrienoyl,2-hexadecanoyl, 18:3(9Z,12Z,15Z)/16:0)  (chloroplast)
   Genes: CRv4_Au5.s1.g1496.t1

294. sulfolipid synthase (18:1(9Z)/16:0)
   1,2-Diacyl-sn-glycerol (1-(9Z)-octadecenoyl,2-hexadecanoyl, 18:1(9Z)/16:0) + UDP-6-sulfoquinovose -> H+ + Sulfoquinovosyldiacylglycerol (1-(9Z)-octadecenoyl,2-hexadecanoyl, 18:1(9Z)/16:0) + UDP  (chloroplast)
   Genes: CRv4_Au5.s1.g1736.t1

295. omega-6 desaturase (18:2(9Z,12Z)/16:0) (SQDG)
   O2 + 4 Nicotinamide adenine dinucleotide phosphate - reduced + Sulfoquinovosyldiacylglycerol (1-(9Z)-octadecenoyl,2-hexadecanoyl, 18:1(9Z)/16:0) + Oxidized ferredoxin -> 2 H2O + Reduced ferredoxin + Sulfoquinovosyldiacylglycerol (1-(9Z,12Z)-octadecadienoyl,2-hexadecanoyl, 18:2(9Z,12Z)/16:0) + 4 Nicotinamide adenine dinucleotide phosphate  (chloroplast)
   Genes: (CRv4_Au5.s13.g4871.t1 and CRv4_Au5.s16.g6229.t1) or (CRv4_Au5.s13.g4871.t1 and CRv4_Au5.s17.g7064.t1) or (CRv4_Au5.s13.g4871.t1 and CRv4_Au5.s3.g10824.t1) or (CRv4_Au5.s13.g4871.t1 and CRv4_Au5.s6.g13523.t1) or (CRv4_Au5.s13.g4871.t1 and CRv4_Au5.s7.g14133.t1)

296. omega-3 desaturase (18:3(9Z,12Z,15Z)/16:0) (SQDG)
   O2 + 4 Nicotinamide adenine dinucleotide phosphate - reduced + Oxidized ferredoxin + Sulfoquinovosyldiacylglycerol (1-(9Z,12Z)-octadecadienoyl,2-hexadecanoyl, 18:2(9Z,12Z)/16:0) -> 2 H2O + Sulfoquinovosyldiacylglycerol (1-(9Z,12Z,15Z)-octadecatrienoyl,2-hexadecanoyl, 18:3(9Z,12Z,15Z)/16:0) + Reduced ferredoxin + 4 Nicotinamide adenine dinucleotide phosphate  (chloroplast)
   Genes: (CRv4_Au5.s1.g1737.t1 and CRv4_Au5.s16.g6229.t1) or (CRv4_Au5.s1.g1737.t1 and CRv4_Au5.s17.g7064.t1) or (CRv4_Au5.s1.g1737.t1 and CRv4_Au5.s3.g10824.t1) or (CRv4_Au5.s1.g1737.t1 and CRv4_Au5.s6.g13523.t1) or (CRv4_Au5.s1.g1737.t1 and CRv4_Au5.s7.g14133.t1)

297. 1-octadec-9-enoyl-sn-glycerol 3-phosphateO-acyltransferase ((9Z)-C16:1) (ACP substrate)
   1-octadec-9-enoyl-sn-glycerol 3-phosphate + cis-hexadec-9-enoyl-[acyl-carrier protein] ((9Z)-n-C16:1) -> acyl carrier protein + 1-(9Z)-octadecenoyl,2-(9Z)-hexadecenoyl-sn-glycerol 3-phosphate  (chloroplast)
   Genes: CRv4_Au5.s13.g4608.t1 and CRv4_Au5.s2.g9504.t1

298. phosphatidate phosphatase (18:1(9Z)/16:1(9Z))
   H2O + 1-(9Z)-octadecenoyl,2-(9Z)-hexadecenoyl-sn-glycerol 3-phosphate -> Phosphate + 1,2-Diacyl-sn-glycerol (1-(9Z)-octadecenoyl,2-(9Z)-hexadecenoyl, 18:1(9Z)/16:1(9Z))  (chloroplast)
   Genes: CRv4_Au5.s5.g11963.t1 or CRv4_Au5.s5.g12146.t1

299. diacylglycerol kinase (18:1(9Z)/16:1(9Z))
   1,2-Diacyl-sn-glycerol (1-(9Z)-octadecenoyl,2-(9Z)-hexadecenoyl, 18:1(9Z)/16:1(9Z)) + ATP -> H+ + 1-(9Z)-octadecenoyl,2-(9Z)-hexadecenoyl-sn-glycerol 3-phosphate + ADP  (chloroplast)
   Genes: CRv4_Au5.s7.g13684.t1

300. monogalactosyldiacylglycerol synthase (18:1(9Z)/16:1(9Z))
   UDP-galactose + 1,2-Diacyl-sn-glycerol (1-(9Z)-octadecenoyl,2-(9Z)-hexadecenoyl, 18:1(9Z)/16:1(9Z)) -> H+ + UDP + Monogalactosyldiacylglycerol (1-(9Z)-octadecenoyl,2-(9Z)-hexadecenoyl, 18:1(9Z)/16:1(9Z))  (chloroplast)
   Genes: CRv4_Au5.s13.g4766.t1

301. digalactosyldiacylglycerol synthase (18:1(9Z)/16:1(9Z))
   UDP-galactose + Monogalactosyldiacylglycerol (1-(9Z)-octadecenoyl,2-(9Z)-hexadecenoyl, 18:1(9Z)/16:1(9Z)) -> UDP + H+ + Digalactosyldiacylglycerol (1-(9Z)-octadecenoyl,2-(9Z)-hexadecenoyl, 18:1(9Z)/16:1(9Z))  (chloroplast)
   Genes: CRv4_Au5.s13.g4734.t1

302. digalactosyl-diacylglycerol galactohydrolase (18:1(9Z)/16:1(9Z))
   Digalactosyldiacylglycerol (1-(9Z)-octadecenoyl,2-(9Z)-hexadecenoyl, 18:1(9Z)/16:1(9Z)) + H2O -> D-Galactose + Monogalactosyldiacylglycerol (1-(9Z)-octadecenoyl,2-(9Z)-hexadecenoyl, 18:1(9Z)/16:1(9Z))  (chloroplast)
   Genes: CRv4_Au5.s1.g1496.t1

303. omega-6 desaturase (18:2(9Z,12Z)/16:1(9Z)) (MGDG)
   O2 + 4 Nicotinamide adenine dinucleotide phosphate - reduced + Oxidized ferredoxin + Monogalactosyldiacylglycerol (1-(9Z)-octadecenoyl,2-(9Z)-hexadecenoyl, 18:1(9Z)/16:1(9Z)) -> 2 H2O + Reduced ferredoxin + 4 Nicotinamide adenine dinucleotide phosphate + Monogalactosyldiacylglycerol (1-(9Z,12Z)-octadecadienoyl,2-(9Z)-hexadecenoyl, 18:2(9Z,12Z)/16:1(9Z))  (chloroplast)
   Genes: (CRv4_Au5.s13.g4871.t1 and CRv4_Au5.s16.g6229.t1) or (CRv4_Au5.s13.g4871.t1 and CRv4_Au5.s17.g7064.t1) or (CRv4_Au5.s13.g4871.t1 and CRv4_Au5.s3.g10824.t1) or (CRv4_Au5.s13.g4871.t1 and CRv4_Au5.s6.g13523.t1) or (CRv4_Au5.s13.g4871.t1 and CRv4_Au5.s7.g14133.t1)

304. omega-6 desaturase (18:2(9Z,12Z)/16:1(9Z)) (DGDG)
   O2 + 4 Nicotinamide adenine dinucleotide phosphate - reduced + Digalactosyldiacylglycerol (1-(9Z)-octadecenoyl,2-(9Z)-hexadecenoyl, 18:1(9Z)/16:1(9Z)) + Oxidized ferredoxin -> Digalactosyldiacylglycerol (1-(9Z,12Z)-octadecadienoyl,2-(9Z)-hexadecenoyl, 18:2(9Z,12Z)/16:1(9Z)) + 2 H2O + Reduced ferredoxin + 4 Nicotinamide adenine dinucleotide phosphate  (chloroplast)
   Genes: (CRv4_Au5.s13.g4871.t1 and CRv4_Au5.s16.g6229.t1) or (CRv4_Au5.s13.g4871.t1 and CRv4_Au5.s17.g7064.t1) or (CRv4_Au5.s13.g4871.t1 and CRv4_Au5.s3.g10824.t1) or (CRv4_Au5.s13.g4871.t1 and CRv4_Au5.s6.g13523.t1) or (CRv4_Au5.s13.g4871.t1 and CRv4_Au5.s7.g14133.t1)

305. digalactosyl-diacylglycerol galactohydrolase (18:2(9Z,12Z)/16:1(9Z))
   Digalactosyldiacylglycerol (1-(9Z,12Z)-octadecadienoyl,2-(9Z)-hexadecenoyl, 18:2(9Z,12Z)/16:1(9Z)) + H2O -> D-Galactose + Monogalactosyldiacylglycerol (1-(9Z,12Z)-octadecadienoyl,2-(9Z)-hexadecenoyl, 18:2(9Z,12Z)/16:1(9Z))  (chloroplast)
   Genes: CRv4_Au5.s1.g1496.t1

306. 1-octadec-9-enoyl-sn-glycerol 3-phosphateO-acyltransferase ((11Z)-C18:1) (ACP substrate)
   cis-octadec-11-enoyl-[acyl-carrier protein] ((11Z)-n-C18:1) + 1-octadec-9-enoyl-sn-glycerol 3-phosphate -> acyl carrier protein + 1-(9Z)-octadecenoyl,2-(11Z)-octadecenoyl-sn-glycerol 3-phosphate  (chloroplast)
   Genes: CRv4_Au5.s13.g4608.t1 and CRv4_Au5.s2.g9504.t1

307. phosphatidate phosphatase (18:1(9Z)/18:1(11Z)), chloroplast
   1-(9Z)-octadecenoyl,2-(11Z)-octadecenoyl-sn-glycerol 3-phosphate + H2O -> Phosphate + 1,2-Diacyl-sn-glycerol (1-(9Z)-octadecenoyl,2-(11Z)-octadecenoyl, 18:1(9Z)/18:1(11Z))  (chloroplast)
   Genes: CRv4_Au5.s5.g11963.t1 or CRv4_Au5.s5.g12146.t1

308. diacylglycerol kinase (18:1(9Z)/18:1(11Z)), chloroplast
   1,2-Diacyl-sn-glycerol (1-(9Z)-octadecenoyl,2-(11Z)-octadecenoyl, 18:1(9Z)/18:1(11Z)) + ATP -> H+ + 1-(9Z)-octadecenoyl,2-(11Z)-octadecenoyl-sn-glycerol 3-phosphate + ADP  (chloroplast)
   Genes: CRv4_Au5.s7.g13684.t1

309. 1-octadec-9-enoyl-sn-glycerol 3-phosphateO-acyltransferase ((9Z)-C18:1) (ACP substrate)
   1-octadec-9-enoyl-sn-glycerol 3-phosphate + cis-octadec-9-enoyl-[acyl-carrier protein] ((9Z)-n-C18:1) -> acyl carrier protein + 1,2-di-(9Z)-octadecenoyl-sn-glycerol 3-phosphate  (chloroplast)
   Genes: CRv4_Au5.s13.g4608.t1 and CRv4_Au5.s2.g9504.t1

310. phosphatidate phosphatase (18:1(9Z)/18:1(9Z)), chloroplast
   1,2-di-(9Z)-octadecenoyl-sn-glycerol 3-phosphate + H2O -> Phosphate + 1,2-Diacyl-sn-glycerol (1,2-di-(9Z)-octadecenoyl, 18:1(9Z)/18:1(9Z))  (chloroplast)
   Genes: CRv4_Au5.s5.g11963.t1 or CRv4_Au5.s5.g12146.t1

311. diacylglycerol kinase (18:1(9Z)/18:1(9Z)), chloroplast
   1,2-Diacyl-sn-glycerol (1,2-di-(9Z)-octadecenoyl, 18:1(9Z)/18:1(9Z)) + ATP -> H+ + 1,2-di-(9Z)-octadecenoyl-sn-glycerol 3-phosphate + ADP  (chloroplast)
   Genes: CRv4_Au5.s7.g13684.t1

312. glycerol-3-phosphate acyltransferase ((11Z)-C18:1), EC 2.3.1.15
   Glycerol 3-phosphate + cis-octadec-11-enoyl-[acyl-carrier protein] ((11Z)-n-C18:1) -> 1-octadec-11-enoyl-sn-glycerol 3-phosphate + acyl carrier protein  (chloroplast)
   Genes: CRv4_Au5.s13.g4608.t1 and CRv4_Au5.s2.g9657.t1

313. 1-octadec-11-enoyl-sn-glycerol 3-phosphate O-acyltransferase (n-C16:0) (ACP substrate)
   1-octadec-11-enoyl-sn-glycerol 3-phosphate + Palmitoyl-ACP (n-C16:0ACP) -> acyl carrier protein + 1-(11Z)-octadecenoyl,2-hexadecanoyl-sn-glycerol 3-phosphate  (chloroplast)
   Genes: CRv4_Au5.s13.g4608.t1 and CRv4_Au5.s2.g9504.t1

314. phosphatidate phosphatase (18:1(11Z)/16:0)
   1-(11Z)-octadecenoyl,2-hexadecanoyl-sn-glycerol 3-phosphate + H2O -> Phosphate + 1,2-Diacyl-sn-glycerol (1-(11Z)-octadecenoyl,2-hexadecanoyl, 18:1(11Z)/16:0)  (chloroplast)
   Genes: CRv4_Au5.s5.g11963.t1 or CRv4_Au5.s5.g12146.t1

315. diacylglycerol kinase (18:1(11Z)/16:0)
   1,2-Diacyl-sn-glycerol (1-(11Z)-octadecenoyl,2-hexadecanoyl, 18:1(11Z)/16:0) + ATP -> H+ + 1-(11Z)-octadecenoyl,2-hexadecanoyl-sn-glycerol 3-phosphate + ADP  (chloroplast)
   Genes: CRv4_Au5.s7.g13684.t1

316. sulfolipid synthase (18:1(11Z)/16:0)
   1,2-Diacyl-sn-glycerol (1-(11Z)-octadecenoyl,2-hexadecanoyl, 18:1(11Z)/16:0) + UDP-6-sulfoquinovose -> H+ + UDP + Sulfoquinovosyldiacylglycerol (1-(11Z)-octadecenoyl,2-hexadecanoyl, 18:1(11Z)/16:0)  (chloroplast)
   Genes: CRv4_Au5.s1.g1736.t1

317. 1-octadec-11-enoyl-sn-glycerol 3-phosphate O-acyltransferase ((9Z)-C18:1) (ACP substrate)
   1-octadec-11-enoyl-sn-glycerol 3-phosphate + cis-octadec-9-enoyl-[acyl-carrier protein] ((9Z)-n-C18:1) -> 1-(11Z)-octadecenoyl,2-(9Z)-octadecenoyl-sn-glycerol 3-phosphate + acyl carrier protein  (chloroplast)
   Genes: CRv4_Au5.s13.g4608.t1 and CRv4_Au5.s2.g9504.t1

318. phosphatidate phosphatase (18:1(11Z)/18:1(9Z)), chloroplast
   1-(11Z)-octadecenoyl,2-(9Z)-octadecenoyl-sn-glycerol 3-phosphate + H2O -> 1,2-Diacyl-sn-glycerol (1-(11Z)-octadecenoyl,2-(9Z)-octadecenoyl, 18:1(11Z)/18:1(9Z)) + Phosphate  (chloroplast)
   Genes: CRv4_Au5.s5.g11963.t1 or CRv4_Au5.s5.g12146.t1

319. diacylglycerol kinase (18:1(11Z)/18:1(9Z)), chloroplast
   1,2-Diacyl-sn-glycerol (1-(11Z)-octadecenoyl,2-(9Z)-octadecenoyl, 18:1(11Z)/18:1(9Z)) + ATP -> H+ + 1-(11Z)-octadecenoyl,2-(9Z)-octadecenoyl-sn-glycerol 3-phosphate + ADP  (chloroplast)
   Genes: CRv4_Au5.s7.g13684.t1

320. oleate desaturase (18:0/18:2(9Z,12Z))
   O2 + phosphatidylethanolamine (18:0/18:1(9Z)) + 2 Nicotinamide adenine dinucleotide - reduced -> 2 H2O + phosphatidylethanolamine (18:0/18:2(9Z,12Z)) + 2 Nicotinamide adenine dinucleotide  (cytosol)
   Genes: CRv4_Au5.s13.g4859.t1 or CRv4_Au5.s13.g4871.t1 or CRv4_Au5.s17.g7267.t1

321. delta5 desaturase (18:0/18:3(5Z,9Z,12Z))
   phosphatidylethanolamine (18:0/18:2(9Z,12Z)) + O2 + 2 Nicotinamide adenine dinucleotide - reduced -> 2 H2O + 2 Nicotinamide adenine dinucleotide + phosphatidylethanolamine (18:0/18:3(5Z,9Z,12Z))  (cytosol)
   Genes: CRv4_Au5.s10.g712.t1 or CRv4_Au5.s13.g4871.t1 or CRv4_Au5.s17.g7267.t1

322. linoleate desaturase (18:0/18:4(5Z,9Z,12Z,15Z))
   O2 + phosphatidylethanolamine (18:0/18:3(5Z,9Z,12Z)) + 2 Nicotinamide adenine dinucleotide - reduced -> 2 H2O + phosphatidylethanolamine (18:0/18:4(5Z,9Z,12Z,15Z)) + 2 Nicotinamide adenine dinucleotide  (cytosol)
   Genes: CRv4_Au5.s1.g1717.t1 or CRv4_Au5.s1.g1718.t1 or CRv4_Au5.s1.g1719.t1 or CRv4_Au5.s13.g4871.t1 or CRv4_Au5.s17.g7267.t1

323. oleate desaturase (18:1(11Z)/18:2(9Z,12Z)) (PE)
   O2 + phosphatidylethanolamine (18:1(11Z)/18:1(9Z)) + 2 Nicotinamide adenine dinucleotide - reduced -> 2 H2O + 2 Nicotinamide adenine dinucleotide + phosphatidylethanolamine (18:1(11Z)/18:2(9Z,12Z))  (cytosol)
   Genes: CRv4_Au5.s13.g4859.t1 or CRv4_Au5.s13.g4871.t1 or CRv4_Au5.s17.g7267.t1

324. delta5 desaturase (18:1(11Z)/18:3(5Z,9Z,12Z)) (PE)
   O2 + phosphatidylethanolamine (18:1(11Z)/18:2(9Z,12Z)) + 2 Nicotinamide adenine dinucleotide - reduced -> 2 H2O + 2 Nicotinamide adenine dinucleotide + phosphatidylethanolamine (18:1(11Z)/18:3(5Z,9Z,12Z))  (cytosol)
   Genes: CRv4_Au5.s10.g712.t1 or CRv4_Au5.s13.g4871.t1 or CRv4_Au5.s17.g7267.t1

325. linoleate desaturase (18:1(11Z)/18:4(5Z,9Z,12Z,15Z)) (PE)
   O2 + 2 Nicotinamide adenine dinucleotide - reduced + phosphatidylethanolamine (18:1(11Z)/18:3(5Z,9Z,12Z)) -> 2 H2O + 2 Nicotinamide adenine dinucleotide + phosphatidylethanolamine (18:1(11Z)/18:4(5Z,9Z,12Z,15Z))  (cytosol)
   Genes: CRv4_Au5.s1.g1717.t1 or CRv4_Au5.s1.g1718.t1 or CRv4_Au5.s1.g1719.t1 or CRv4_Au5.s13.g4871.t1 or CRv4_Au5.s17.g7267.t1

326. oleate desaturase (18:1(9Z)/18:2(9Z,12Z)) (PE)
   O2 + phosphatidylethanolamine (18:1(9Z)/18:1(9Z)) + 2 Nicotinamide adenine dinucleotide - reduced -> phosphatidylethanolamine (18:1(9Z)/18:2(9Z,12Z)) + 2 H2O + 2 Nicotinamide adenine dinucleotide  (cytosol)
   Genes: CRv4_Au5.s13.g4859.t1 or CRv4_Au5.s13.g4871.t1 or CRv4_Au5.s17.g7267.t1

327. delta5 desaturase (18:1(9Z)/18:3(5Z,9Z,12Z)) (PE)
   phosphatidylethanolamine (18:1(9Z)/18:2(9Z,12Z)) + O2 + 2 Nicotinamide adenine dinucleotide - reduced -> 2 H2O + phosphatidylethanolamine (18:1(9Z)/18:3(5Z,9Z,12Z)) + 2 Nicotinamide adenine dinucleotide  (cytosol)
   Genes: CRv4_Au5.s10.g712.t1 or CRv4_Au5.s13.g4871.t1 or CRv4_Au5.s17.g7267.t1

328. linoleate desaturase (18:1(9Z)/18:4(5Z,9Z,12Z,15Z)) (PE)
   phosphatidylethanolamine (18:1(9Z)/18:3(5Z,9Z,12Z)) + O2 + 2 Nicotinamide adenine dinucleotide - reduced -> 2 H2O + 2 Nicotinamide adenine dinucleotide + phosphatidylethanolamine (18:1(9Z)/18:4(5Z,9Z,12Z,15Z))  (cytosol)
   Genes: CRv4_Au5.s1.g1717.t1 or CRv4_Au5.s1.g1718.t1 or CRv4_Au5.s1.g1719.t1 or CRv4_Au5.s13.g4871.t1 or CRv4_Au5.s17.g7267.t1

329. oleate desaturase (18:2(9Z,12Z)/18:3(5Z,9Z,12Z)) (PE)
   phosphatidylethanolamine (18:1(9Z)/18:3(5Z,9Z,12Z)) + O2 + 2 Nicotinamide adenine dinucleotide - reduced -> 2 H2O + phosphatidylethanolamine (18:2(9Z,12Z)/18:3(5Z,9Z,12Z)) + 2 Nicotinamide adenine dinucleotide  (cytosol)
   Genes: CRv4_Au5.s13.g4859.t1 or CRv4_Au5.s13.g4871.t1 or CRv4_Au5.s17.g7267.t1

330. sulfolipid 2'-O-acyltransferase (2'-18:3(5,9,12,15)/18:1(11Z)/16:0)
   coniferonyl-coa + Sulfoquinovosyldiacylglycerol (1-(11Z)-octadecenoyl,2-hexadecanoyl, 18:1(11Z)/16:0) -> Coenzyme A + 2'-O-all-cis-5,9,12,15-octadecatetraenoyl-sulfoquinovosyldiacylglycerol (2'-18:4(5,9,12,15)/18:1(11Z)/16:0)  (cytosol)

331. sulfolipid 2'-O-acyltransferase (2'-18:4(5,9,12,15)/18:1(9Z)/16:0)
   coniferonyl-coa + Sulfoquinovosyldiacylglycerol (1-(9Z)-octadecenoyl,2-hexadecanoyl, 18:1(9Z)/16:0) -> 2'-O-all-cis-5,9,12,15-octadecatetraenoyl-sulfoquinovosyldiacylglycerol (2'-18:4(5,9,12,15)/18:1(9Z)/16:0) + Coenzyme A  (cytosol)

332. oleate desaturase (2'-18:4(5Z,9Z,12Z,15Z)/18:2(9Z,12Z)/16:0)
   2'-O-all-cis-5,9,12,15-octadecatetraenoyl-sulfoquinovosyldiacylglycerol (2'-18:4(5,9,12,15)/18:1(9Z)/16:0) + O2 + 2 Nicotinamide adenine dinucleotide - reduced -> 2'-O-all-cis-5,9,12,15-octadecatetraenoyl-sulfoquinovosyldiacylglycerol (2'-18:4(5,9,12,15)/18:2(9Z,12Z)/16:0) + 2 H2O + 2 Nicotinamide adenine dinucleotide  (cytosol)
   Genes: CRv4_Au5.s13.g4859.t1 or CRv4_Au5.s13.g4871.t1 or CRv4_Au5.s17.g7267.t1

333. linoleate desaturase (2'-18:4(5Z,9Z,12Z,15Z)/18:3(9Z,12Z,15Z)/16:0)
   2'-O-all-cis-5,9,12,15-octadecatetraenoyl-sulfoquinovosyldiacylglycerol (2'-18:4(5,9,12,15)/18:2(9Z,12Z)/16:0) + O2 + 2 Nicotinamide adenine dinucleotide - reduced -> 2 H2O + 2 Nicotinamide adenine dinucleotide + 2'-O-all-cis-5,9,12,15-octadecatetraenoyl-sulfoquinovosyldiacylglycerol (2'-18:4(5,9,12,15)/18:3(9Z,12Z,15Z)/16:0)  (cytosol)
   Genes: CRv4_Au5.s1.g1717.t1 or CRv4_Au5.s1.g1718.t1 or CRv4_Au5.s1.g1719.t1 or CRv4_Au5.s13.g4871.t1 or CRv4_Au5.s17.g7267.t1

334. sulfolipid 2'-O-acyltransferase (2'-18:3(5,9,12)/18:1(11Z)/16:0)
   pinolenyl-coa + Sulfoquinovosyldiacylglycerol (1-(11Z)-octadecenoyl,2-hexadecanoyl, 18:1(11Z)/16:0) -> 2'-O-all-cis-5,9,12-octadecatrienoyl-sulfoquinovosyldiacylglycerol (2'-18:3(5,9,12)/18:1(11Z)/16:0) + Coenzyme A  (cytosol)

335. sulfolipid 2'-O-acyltransferase (2'-18:3(5,9,12)/18:1(9Z)/16:0)
   Sulfoquinovosyldiacylglycerol (1-(9Z)-octadecenoyl,2-hexadecanoyl, 18:1(9Z)/16:0) + pinolenyl-coa -> Coenzyme A + 2'-O-all-cis-5,9,12-octadecatrienoyl-sulfoquinovosyldiacylglycerol (2'-18:3(5,9,12)/18:1(9Z)/16:0)  (cytosol)

336. oleate desaturase (2'-18:3(5Z,9Z,12Z)/18:2(9Z,12Z)/16:0)
   O2 + 2 Nicotinamide adenine dinucleotide - reduced + 2'-O-all-cis-5,9,12-octadecatrienoyl-sulfoquinovosyldiacylglycerol (2'-18:3(5,9,12)/18:1(9Z)/16:0) -> 2 H2O + 2 Nicotinamide adenine dinucleotide + 2'-O-all-cis-5,9,12-octadecatrienoyl-sulfoquinovosyldiacylglycerol (2'-18:3(5,9,12)/18:2(9Z,12Z)/16:0)  (cytosol)
   Genes: CRv4_Au5.s13.g4859.t1 or CRv4_Au5.s13.g4871.t1 or CRv4_Au5.s17.g7267.t1

337. linoleate desaturase (2'-18:3(5Z,9Z,12Z)/18:3(9Z,12Z,15Z)/16:0)
   O2 + 2 Nicotinamide adenine dinucleotide - reduced + 2'-O-all-cis-5,9,12-octadecatrienoyl-sulfoquinovosyldiacylglycerol (2'-18:3(5,9,12)/18:2(9Z,12Z)/16:0) -> 2 H2O + 2'-O-all-cis-5,9,12-octadecatrienoyl-sulfoquinovosyldiacylglycerol (2'-18:3(5,9,12)/18:3(9Z,12Z,15Z)/16:0) + 2 Nicotinamide adenine dinucleotide  (cytosol)
   Genes: CRv4_Au5.s1.g1717.t1 or CRv4_Au5.s1.g1718.t1 or CRv4_Au5.s1.g1719.t1 or CRv4_Au5.s13.g4871.t1 or CRv4_Au5.s17.g7267.t1

338. UDP-sulfoquinovose synthase, EC 3.13.1.1
   UDP-glucose + HSO3- -> H2O + UDP-6-sulfoquinovose  (chloroplast)
   Genes: CRv4_Au5.s16.g6190.t1

339. glycerate dehydrogenase, mitochondrial, EC 4.2.1.30
   Hydroxypyruvate + Nicotinamide adenine dinucleotide - reduced + H+ -> (R)-Glycerate + Nicotinamide adenine dinucleotide  (mitochondria)
   Genes: CRv4_Au5.s6.g13306.t1